Arginine and proline metabolism in Helicobacter pylori Hp P 11
Subsystem of AGORA2 Helicobacter pylori Hp P 11, a genome-scale metabolic model of Helicobacter pylori Hp P 11, version 2.01. It holds 24 reactions and 32 genes.
Reactions are grouped by the subsystem they have in other AGORA2 strains.

reaction | equation | compartment | EC | gene rule | PMID
1P4H2CBXLAH: 1-Pyrroline-4-hydroxy-2-carboxylate aminohydrolase (decyclizing) | 1-Pyrroline-4-hydroxy-2-carboxylate + Water + proton ⇌ 2,5-Dioxopentanoate + Ammonium | cytoplasm | 3.5.4.22 | AYS06_RS06820 | -
5DOAN: 5-deoxyadenosine nuclosidase | 5-Deoxyadenosine + Water → 5-deoxyribose + Adenine | cytoplasm | - | - | -
ACOCT: N-acetylornithine carbamoyltransferase | N(2)-acetyl-L-ornithine + Carbamoyl phosphate → N-Acetyl-L-citrulline + hydrogenphosphate | cytoplasm | 2.1.3.9 | AYS06_RS01990 or WP_001239855.1 | -
ADMDC: Adenosylmethionine Decarboxylase | S-Adenosyl-L-methionine + proton → S-Adenosylmethioninamine + Carbon dioxide | cytoplasm | 4.1.1.50 | - | -
AMID: amidase | 4-Guanidinobutanamide + Water → 4-Guanidinobutanoate + Ammonium | cytoplasm | 3.5.1.4 | AYS06_RS01690 | -
ARGAMDTR: L-Arginine:glycine amidinotransferase | 4-Aminobutanoate + L-arginine ⇌ 4-Guanidinobutanoate + Ornithine | cytoplasm | - | WP_001155076.1 or AYS06_RS06765 | -
ORNTA: ornithine transaminase | 2-Oxoglutarate + Ornithine → L-Glutamate 5-semialdehyde + L-glutamate | cytoplasm | 2.6.1.13 | - | -
AMID2: amidase | Water + 2-Phenylacetamide → Ammonium + phenylacetate | cytoplasm | 3.5.1.4 | AYS06_RS01690 | -
AMID4: amidase | Acetamide + Water → Acetate + Ammonium | cytoplasm | 3.5.1.4 | AYS06_RS01690 | -
AMID5: amidase | Acrylamide + Water → acrylate + Ammonium | cytoplasm | 3.5.1.4 | AYS06_RS01690 | -
ARGDC: arginine decarboxylase | L-arginine + proton → agmatinium(2+) + Carbon dioxide | cytoplasm | 4.1.1.19 | WP_001158614.1 or AYS06_RS02495 | -
AGMD: Agmantine deiminase | agmatinium(2+) + Water → N-Carbamoylputrescine + Ammonium | cytoplasm | 3.5.3.12 | WP_000827178.1 or AYS06_RS00380 | -
CRTNIH: Creatinine iminohydrolase | creatinine + Water + proton ⇌ N-Methylhydantoin + Ammonium | cytoplasm | - | AYS06_RS05320 or AYS06_RS05330 or WP_000825014.1 | -
EHGLAT: L-Erythro-4-Hydroxyglutamate:2-Oxoglutarate Aminotransferase | 2-Oxoglutarate + erythro-4-hydroxy-L-glutamate(1-) → 4-hydroxy-2-oxoglutarate(2-) + L-glutamate | cytoplasm | 2.6.1.1 | AYS06_RS04640 or WP_001147070.1 | -
DDPGA: 2-dehydro-3-deoxy-phosphogluconate aldolase | 4-hydroxy-2-oxoglutarate(2-) ⇌ glyoxylate + Pyruvate | cytoplasm | 4.1.2.14 | (AYS06_RS02855 and AYS06_RS02855) or AYS06_RS02855 | -
GGGABADr: gamma-glutamyl-gamma aminobutyric acid dehydrogenase | gamma-glutamyl-gamma-butyraldehyde + Water + Nicotinamide adenine dinucleotide phosphate ⇌ gamma-glutamyl-gamma aminobutyric acid + 2 proton + Nicotinamide adenine dinucleotide phosphate - reduced | cytoplasm | 1.2.1.- | AYS06_RS03330 or WP_000860882.1 | -
GGGABARr: Gamma-glutamyl-gamma aminobutyric acid dehydrogenase, NAD | gamma-glutamyl-gamma-butyraldehyde + Water + Nicotinamide adenine dinucleotide ⇌ gamma-glutamyl-gamma aminobutyric acid + 2 proton + Nicotinamide adenine dinucleotide - reduced | cytoplasm | 1.2.1.- | AYS06_RS03330 or WP_000860882.1 | -
GSPMDS: Glutathionylspermidine synthetase | ATP + Reduced glutathione + Spermidine → ADP + Glutathionylspermidine + proton + hydrogenphosphate | cytoplasm | 6.3.1.8 | WP_001197132.1 | -
MTAN: methylthioadenosine nucleosidase | 5-Methylthioadenosine + Water → 5-Methylthio-D-ribose + Adenine | cytoplasm | 3.2.2.16 | - | -
P5CRyr: L-ProlineNADP+ 5-oxidoreductase | Nicotinamide adenine dinucleotide phosphate + L-proline ⇌ 1-Pyrroline-5-carboxylate + 2 proton + Nicotinamide adenine dinucleotide phosphate - reduced | cytoplasm | 1.5.1.2 | AYS06_RS03180 or WP_000404520.1 | -
PRO1x: L-ProlineNAD+ 5-Oxidoreductase | Nicotinamide adenine dinucleotide + L-proline → 1-Pyrroline-5-carboxylate + 2 proton + Nicotinamide adenine dinucleotide - reduced | cytoplasm | 1.5.1.2, 1.5.99.8 | AYS06_RS03180 or WP_000404520.1 | -
PROD2: Proline Dehydrogenase | Flavin adenine dinucleotide oxidized + L-proline → 1-Pyrroline-5-carboxylate + Flavin adenine dinucleotide reduced + proton | cytoplasm | 1.5.-.-, 1.5.99.8 | AYS06_RS00400 | -
PROD3: Proline dehydrogenase (trans-4-Hydroxy-L-proline) | trans-4-hydroxy-L-proline + Flavin adenine dinucleotide oxidized ⇌ L-1-Pyrroline-3-hydroxy-5-carboxylate + Flavin adenine dinucleotide reduced + proton | cytoplasm | 1.5.99.8 | AYS06_RS00400 | -
UREA: urease | Water + 2 proton + Urea → Carbon dioxide + 2 Ammonium | cytoplasm | 3.5.1.5 | (AYS06_RS00490 and AYS06_RS00490 and AYS06_RS00485) or ((WP_000583091.1 or AYS06_RS00475) and (WP_000238762.1 or AYS06_RS00465) and AYS06_RS00460 and (AYS06_RS00470 or WP_033589299.1)) or AYS06_RS05110 | -